Metabolic pathways - Stenotrophomonas sp. KCTC 12332 (part 6 of 7)
KEGG pathway stek01100
Organism: Stenotrophomonas sp. KCTC 12332 (Prokaryotes > Bacteria > other Gammaproteobacteria > Stenotrophomonas)
Derived from the reference map by orthology, which does not show that the pathway is active here.

Further reactions:
* P1,P4-Bis(5'-adenosyl)tetraphosphate <=> ADP. P1,P4-Bis(5'-adenosyl)tetraphosphate + H2O <=> 2 ADP (R00125, EC 3.6.1.41). Catalysed by bis(5'-nucleosyl)-tetraphosphatase (symmetrical): AXG53_14015.
* AMP <=> Adenine. AMP + H2O <=> Adenine + D-Ribose 5-phosphate (R00182, EC 3.2.2.4). Catalysed by pyrimidine/purine-5'-nucleotide nucleosidase: AXG53_02725.
* AMP <=> Adenosine. ATP + Adenosine <=> ADP + AMP (R00185, EC 2.7.1.20). Catalysed by adenosine kinase: AXG53_06150.
* Adenosine <=> Adenine. Adenosine + Orthophosphate <=> Adenine + alpha-D-Ribose 1-phosphate (R01561, EC 2.4.2.1). Catalysed by purine-nucleoside/S-methyl-5'-thioadenosine phosphorylase / adenosine deaminase: AXG53_04825.
* AMP <=> Adenine. AMP + Diphosphate <=> Adenine + 5-Phospho-alpha-D-ribose 1-diphosphate (R00190, EC 2.4.2.7). Catalysed by adenine phosphoribosyltransferase: AXG53_01700.
* ATP <=> AMP. ATP + H2O <=> AMP + Diphosphate (R00087, EC 3.6.1.9). Catalysed by nucleoside triphosphate diphosphatase: AXG53_04425.
* ATP <=> 3',5'-Cyclic AMP. ATP <=> 3',5'-Cyclic AMP + Diphosphate (R00089, EC 4.6.1.1). Catalysed by adenylate cyclase: AXG53_11525.
* dATP <=> dADP. dATP + Pyruvate <=> dADP + Phosphoenolpyruvate (R01138, EC 2.7.1.40). Catalysed by pyruvate kinase: AXG53_05065.
* dADP <=> dAMP. ATP + dAMP <=> ADP + dADP (R01547, EC 2.7.4.3). Catalysed by adenylate kinase: AXG53_05460.
* dAMP <=> Deoxyadenosine. dAMP + H2O <=> Deoxyadenosine + Orthophosphate (R02088, EC 3.1.3.5). Catalysed by 5'-nucleotidase: AXG53_01330; 5'/3'-nucleotidase: AXG53_10335.
* L-Methionine <=> L-Methionine S-oxide. L-Methionine + Thioredoxin disulfide + H2O <=> L-Methionine S-oxide + Thioredoxin (R02025, EC 1.8.4.14). Catalysed by L-methionine (R)-S-oxide reductase: AXG53_15020.
* Cob(I)yrinate a,c diamide <=> Adenosyl cobyrinate a,c diamide. Cob(I)yrinate a,c diamide + ATP <=> Adenosyl cobyrinate a,c diamide + Triphosphate (R05220, EC 2.5.1.17). Catalysed by cob(I)alamin adenosyltransferase: AXG53_13980.
* 1-(5'-Phosphoribosyl)-5-amino-4-imidazolecarboxamide <=> 5-Amino-4-imidazolecarboxyamide. 1-(5'-Phosphoribosyl)-5-amino-4-imidazolecarboxamide + Diphosphate <=> 5-Amino-4-imidazolecarboxyamide + 5-Phospho-alpha-D-ribose 1-diphosphate (R04378, EC 2.4.2.7). Catalysed by adenine phosphoribosyltransferase: AXG53_01700.
* IMP <=> Hypoxanthine. IMP + Diphosphate <=> Hypoxanthine + 5-Phospho-alpha-D-ribose 1-diphosphate (R01132, EC 2.4.2.8). Catalysed by hypoxanthine phosphoribosyltransferase: AXG53_11510.
* Dimethylallyl diphosphate <=> tRNA containing 6-isopentenyladenosine. Dimethylallyl diphosphate + tRNA adenine <=> Diphosphate + tRNA containing 6-isopentenyladenosine (R01122, EC 2.5.1.75). Catalysed by tRNA dimethylallyltransferase: AXG53_10285.
* 3-Methyl-2-oxobutanoic acid <=> L-Valine. L-Valine + Pyruvate <=> 3-Methyl-2-oxobutanoic acid + L-Alanine (R01215, EC 2.6.1.66). Catalysed by alanine-synthesizing transaminase: AXG53_05745.
* 3-Methyl-2-oxobutanoic acid <=> L-Valine. L-Valine + H2O + NAD+ <=> 3-Methyl-2-oxobutanoic acid + Ammonia + NADH + H+ (R01434, EC 1.4.1.9). Catalysed by leucine dehydrogenase: AXG53_11460.
* 3-Methyl-2-oxobutanoic acid <=> [Dihydrolipoyllysine-residue (2-methylpropanoyl)transferase] S-(2-methylpropanoyl)dihydrolipoyllysine. 3-Methyl-2-oxobutanoic acid + Enzyme N6-(lipoyl)lysine <=> [Dihydrolipoyllysine-residue (2-methylpropanoyl)transferase] S-(2-methylpropanoyl)dihydrolipoyllysine + CO2 (R01701, EC 1.2.4.4). Catalysed by 2-oxoisovalerate dehydrogenase E1 component subunit alpha: AXG53_15895; 2-oxoisovalerate dehydrogenase E1 component subunit beta: AXG53_15900; 2-oxoisovalerate dehydrogenase E1 component: AXG53_00900.
* 2-Oxobutanoate <=> 2-(alpha-Hydroxypropyl)thiamine diphosphate. 2-Oxobutanoate + Thiamin diphosphate <=> 2-(alpha-Hydroxypropyl)thiamine diphosphate + CO2 (R10996, EC 1.2.4.4). Catalysed by 2-oxoisovalerate dehydrogenase E1 component subunit alpha: AXG53_15895; 2-oxoisovalerate dehydrogenase E1 component subunit beta: AXG53_15900; 2-oxoisovalerate dehydrogenase E1 component: AXG53_00900.
* 2-(alpha-Hydroxypropyl)thiamine diphosphate <=> Enzyme N6-(S-propyldihydrolipoyl)lysine. 2-(alpha-Hydroxypropyl)thiamine diphosphate + Enzyme N6-(lipoyl)lysine <=> Enzyme N6-(S-propyldihydrolipoyl)lysine + Thiamin diphosphate (R10997, EC 1.2.4.4). Catalysed by 2-oxoisovalerate dehydrogenase E1 component subunit alpha: AXG53_15895; 2-oxoisovalerate dehydrogenase E1 component subunit beta: AXG53_15900; 2-oxoisovalerate dehydrogenase E1 component: AXG53_00900.
* (S)-3-Methyl-2-oxopentanoic acid <=> L-Isoleucine. L-Isoleucine + NAD+ + H2O <=> (S)-3-Methyl-2-oxopentanoic acid + Ammonia + NADH + H+ (R02196, EC 1.4.1.9). Catalysed by leucine dehydrogenase: AXG53_11460.
* (S)-3-Methyl-2-oxopentanoic acid <=> [Dihydrolipoyllysine-residue (2-methylpropanoyl)transferase] S-(2-methylbutanoyl)dihydrolipoyllysine. (S)-3-Methyl-2-oxopentanoic acid + Enzyme N6-(lipoyl)lysine <=> [Dihydrolipoyllysine-residue (2-methylpropanoyl)transferase] S-(2-methylbutanoyl)dihydrolipoyllysine + CO2 (R04225, EC 1.2.4.4). Catalysed by 2-oxoisovalerate dehydrogenase E1 component subunit alpha: AXG53_15895; 2-oxoisovalerate dehydrogenase E1 component subunit beta: AXG53_15900; 2-oxoisovalerate dehydrogenase E1 component: AXG53_00900.
* (S)-2-Methylbutanoyl-CoA <=> [Dihydrolipoyllysine-residue (2-methylpropanoyl)transferase] S-(2-methylbutanoyl)dihydrolipoyllysine. (S)-2-Methylbutanoyl-CoA + Enzyme N6-(dihydrolipoyl)lysine <=> CoA + [Dihydrolipoyllysine-residue (2-methylpropanoyl)transferase] S-(2-methylbutanoyl)dihydrolipoyllysine (R03174, EC 2.3.1.168). Catalysed by 2-oxoisovalerate dehydrogenase E2 component (dihydrolipoyl transacylase): AXG53_15910.
* alpha-D-Glucose <=> D-Fructose (R00878, EC 5.3.1.5). Catalysed by xylose isomerase: AXG53_00505.
* D-Fructose <=> D-Fructose 6-phosphate. ATP + D-Fructose <=> ADP + D-Fructose 6-phosphate (R00760, EC 2.7.1.4). Catalysed by fructokinase: AXG53_07590.
* D-Fructose 1-phosphate <=> Glycerone phosphate. D-Fructose 1-phosphate <=> Glycerone phosphate + D-Glyceraldehyde (R02568, EC 4.1.2.13). Catalysed by fructose-bisphosphate aldolase, class I: AXG53_05060.
* D-Mannose <=> D-Mannose 6-phosphate. Protein N(pi)-phospho-L-histidine + D-Mannose <=> Protein histidine + D-Mannose 6-phosphate (R02630, EC 2.7.1.191). Catalysed by mannose PTS system EIIA component: AXG53_12395.
* alpha-D-Glucose <=> beta-D-Glucose (R01602, EC 5.1.3.3). Catalysed by aldose 1-epimerase: AXG53_00455.
* beta-D-Glucose <=> beta-D-Glucose 6-phosphate. ATP + beta-D-Glucose <=> ADP + beta-D-Glucose 6-phosphate (R01600, EC 2.7.1.2). Catalysed by glucokinase: AXG53_01970, AXG53_05990, AXG53_08410.
* CTP <=> CMP. CTP + H2O <=> CMP + Diphosphate (R00515, EC 3.6.1.9, 3.6.1.-). Catalysed by nucleoside triphosphate diphosphatase: AXG53_04425; nucleoside triphosphate pyrophosphatase: AXG53_11020.
* CMP <=> Cytosine. CMP + H2O <=> Cytosine + D-Ribose 5-phosphate (R00510, EC 3.2.2.10). Catalysed by pyrimidine/purine-5'-nucleotide nucleosidase: AXG53_02725.
* CMP <=> Cytidine. CMP + H2O <=> Cytidine + Orthophosphate (R00511, EC 3.1.3.5). Catalysed by 5'-nucleotidase: AXG53_01330; 5'/3'-nucleotidase: AXG53_10335.
* Uracil <=> Cytosine. Cytosine + H2O <=> Uracil + Ammonia (R00974, EC 3.5.4.1). Catalysed by cytosine/creatinine deaminase: AXG53_06190.
* CDP <=> CMP. ATP + CMP <=> ADP + CDP (R00512, EC 2.7.4.25). Catalysed by CMP/dCMP kinase: AXG53_10020.
* dCTP <=> dUTP. dCTP + H2O <=> dUTP + Ammonia (R02325, EC 3.5.4.13). Catalysed by dCTP deaminase: dcd (AXG53_10845).
* dUDP <=> dUMP. ATP + dUMP <=> ADP + dUDP (R02098, EC 2.7.4.9). Catalysed by dTMP kinase: AXG53_18300.
* L-Serine <=> L-Cysteine. L-Serine + Hydrogen sulfide <=> L-Cysteine + H2O (R00891, EC 4.2.1.22). Catalysed by cystathionine beta-synthase: AXG53_14960.
* L-Serine <=> 5,10-Methylenetetrahydromethanopterin. L-Serine + 5,6,7,8-Tetrahydromethanopterin <=> 5,10-Methylenetetrahydromethanopterin + Glycine + H2O (R09099, EC 2.1.2.1). Catalysed by glycine hydroxymethyltransferase: glyA.
* Chitin <=> N-Acetyl-D-glucosamine. Chitin + H2O <=> N-Acetyl-D-glucosamine + Chitin (R01206, EC 3.2.1.14). Catalysed by chitinase: AXG53_07360, AXG53_14720, AXG53_17570.
* N-Acetyl-D-glucosamine <=> N-Acetyl-alpha-D-glucosamine 1-phosphate. N-Acetyl-D-glucosamine + ATP <=> N-Acetyl-alpha-D-glucosamine 1-phosphate + ADP (R08968, EC 2.7.1.162, 2.7.1.-). Catalysed by N-acetylmuramate 1-kinase: AXG53_12280.
* Chitin <=> Chitobiose. Chitin + H2O <=> Chitobiose + Chitin (R02334, EC 3.2.1.14). Catalysed by chitinase: AXG53_07360, AXG53_14720, AXG53_17570.
* Chitobiose <=> N-Acetyl-D-glucosamine. Chitobiose + H2O <=> 2 N-Acetyl-D-glucosamine (R00022, EC 3.2.1.52). Catalysed by beta-N-acetylhexosaminidase: AXG53_11515; hexosaminidase: AXG53_02520, AXG53_06000, AXG53_06025.
* Uroporphyrinogen I <=> Coproporphyrinogen I. Uroporphyrinogen I <=> Coproporphyrinogen I + 4 CO2 (R04972, EC 4.1.1.37). Catalysed by uroporphyrinogen decarboxylase: hemE.
* Heme <=> Heme O. Heme + H2O + trans,trans-Farnesyl diphosphate <=> Heme O + Diphosphate (R07411, EC 2.5.1.141). Catalysed by heme o synthase: AXG53_16355.
* Heme O <=> Heme A. Heme O + H2O + 2 Acceptor <=> Heme A + 2 Reduced acceptor (R07412, EC 1.17.99.9). Catalysed by heme a synthase: AXG53_16360.
* Hydroxyproline <=> L-1-Pyrroline-3-hydroxy-5-carboxylate. Hydroxyproline + NAD+ <=> L-1-Pyrroline-3-hydroxy-5-carboxylate + NADH + H+ (R03291, EC 1.5.1.2). Catalysed by pyrroline-5-carboxylate reductase: AXG53_12465.
* Hydroxyproline <=> L-1-Pyrroline-3-hydroxy-5-carboxylate. Hydroxyproline + NADP+ <=> L-1-Pyrroline-3-hydroxy-5-carboxylate + NADPH + H+ (R03293, EC 1.5.1.2). Catalysed by pyrroline-5-carboxylate reductase: AXG53_12465.
* alpha-D-Ribose 1-phosphate <=> D-Ribose 5-phosphate (R01057, EC 5.4.2.2). Catalysed by phosphomannomutase / phosphoglucomutase: AXG53_07905, AXG53_14850.
* UMP <=> UTP. UTP + H2O <=> UMP + Diphosphate (R00662, EC 3.6.1.9, 3.6.1.-). Catalysed by nucleoside triphosphate diphosphatase: AXG53_04425; nucleoside triphosphate pyrophosphatase: AXG53_11020; UTP pyrophosphatase: AXG53_11335.
* UMP <=> Uridine. UMP + H2O <=> Uridine + Orthophosphate (R00963, EC 3.1.3.5). Catalysed by 5'-nucleotidase: AXG53_01330; 5'/3'-nucleotidase: AXG53_10335.
* UMP <=> Uracil. UMP + Diphosphate <=> Uracil + 5-Phospho-alpha-D-ribose 1-diphosphate (R00966, EC 2.4.2.9). Catalysed by uracil phosphoribosyltransferase: AXG53_01855.
* UMP <=> Uracil. UMP + H2O <=> Uracil + D-Ribose 5-phosphate (R12955, EC 3.2.2.10). Catalysed by pyrimidine/purine-5'-nucleotide nucleosidase: AXG53_02725.
* Riboflavin <=> FMN. FMN + H2O <=> Riboflavin + Orthophosphate (R00548, EC 3.1.3.102, 3.1.3.2). Catalysed by acid phosphatase (class A): AXG53_17565; FMN hydrolase / 5-amino-6-(5-phospho-D-ribitylamino)uracil phosphatase: AXG53_16205.
* Thiamin diphosphate <=> Thiamin monophosphate. Thiamin diphosphate + H2O <=> Thiamin monophosphate + Orthophosphate (R00615, EC 3.6.1.-). Catalysed by ribosome biogenesis GTPase / thiamine phosphate phosphatase: AXG53_05740.
* Thiamin diphosphate <=> Thiamin triphosphate. Thiamin diphosphate + ADP <=> Thiamin triphosphate + AMP (R11319, EC 2.7.4.3). Catalysed by adenylate kinase: AXG53_05460.
* Inositol 1-phosphate <=> myo-Inositol. Inositol 1-phosphate + H2O <=> myo-Inositol + Orthophosphate (R01185, EC 3.1.3.25). Catalysed by myo-inositol-1(or 4)-monophosphatase: AXG53_02375.
* Menaquinone <=> Menaquinol. Menaquinone + H+ + NADH <=> Menaquinol + NAD+ (R02964, EC 1.6.5.2). Catalysed by NAD(P)H dehydrogenase (quinone): AXG53_13700.
* 4-Hydroxybenzoate <=> 4-Hydroxybenzaldehyde. 4-Hydroxybenzaldehyde + NAD+ + H2O <=> 4-Hydroxybenzoate + NADH + H+ (R01293, EC 1.2.1.28). Catalysed by benzaldehyde dehydrogenase (NAD): AXG53_07145.
* 2-Polyprenyl-6-methoxyphenol <=> 2-Polyprenyl-6-methoxy-1,4-benzoquinone. 2-Polyprenyl-6-methoxyphenol + Oxygen <=> 2-Polyprenyl-6-methoxy-1,4-benzoquinone + H2O (R08773, EC 1.14.13.-). Catalysed by 2-octaprenyl-6-methoxyphenol hydroxylase: AXG53_13970.
* 2-Polyprenyl-6-methoxy-1,4-benzoquinone <=> 2-Polyprenyl-3-methyl-6-methoxy-1,4-benzoquinone. 2-Polyprenyl-6-methoxy-1,4-benzoquinone + S-Adenosyl-L-methionine <=> 2-Polyprenyl-3-methyl-6-methoxy-1,4-benzoquinone + S-Adenosyl-L-homocysteine (R08774). Catalysed by demethylmenaquinone methyltransferase / 2-methoxy-6-polyprenyl-1,4-benzoquinol methylase: AXG53_06185.
* 2-Polyprenyl-3-methyl-6-methoxy-1,4-benzoquinone <=> 2-Polyprenyl-3-methyl-5-hydroxy-6-methoxy-1,4-benzoquinone. 2-Polyprenyl-3-methyl-6-methoxy-1,4-benzoquinone + Reduced acceptor + Oxygen <=> 2-Polyprenyl-3-methyl-5-hydroxy-6-methoxy-1,4-benzoquinone + Acceptor + H2O (R08775, EC 1.14.13.-). Catalysed by 3-demethoxyubiquinol 3-hydroxylase: AXG53_13965; 3-demethoxyubiquinol 3-hydroxylase: AXG53_15715.
* Links Ubiquinol and Ubiquinone. 2 Ubiquinol + Oxygen + 4 H+ <=> 2 Ubiquinone + 2 H2O + 4 H+ (R11325, EC 7.1.1.7). Catalysed by cytochrome bd ubiquinol oxidase subunit I: AXG53_02195, AXG53_17035; cytochrome bd ubiquinol oxidase subunit II: AXG53_02200, AXG53_17030.
* Links Ubiquinol and Ubiquinone. 2 Ubiquinol + Oxygen + 8 H+ <=> 2 Ubiquinone + 2 H2O + 8 H+ (R11335, EC 7.1.1.3). Catalysed by cytochrome o ubiquinol oxidase subunit II: AXG53_03715, AXG53_15420; cytochrome o ubiquinol oxidase subunit I: AXG53_03710, AXG53_15425.
* meso-2,6-Diaminoheptanedioate <=> UDP-N-acetylmuramoyl-L-alanyl-gamma-D-glutamyl-meso-2,6-diaminopimelate. ATP + UDP-N-acetylmuramoyl-L-alanyl-D-glutamate + meso-2,6-Diaminoheptanedioate <=> ADP + Orthophosphate + UDP-N-acetylmuramoyl-L-alanyl-gamma-D-glutamyl-meso-2,6-diaminopimelate (R02788, EC 6.3.2.13). Catalysed by UDP-N-acetylmuramoyl-L-alanyl-D-glutamate--2,6-diaminopimelate ligase: AXG53_14365.
* UDP-N-acetylmuramoyl-L-alanyl-gamma-D-glutamyl-meso-2,6-diaminopimelate <=> UDP-N-acetylmuramoyl-L-alanyl-D-glutamyl-6-carboxy-L-lysyl-D-alanyl-D-alanine. ATP + UDP-N-acetylmuramoyl-L-alanyl-gamma-D-glutamyl-meso-2,6-diaminopimelate + D-Alanyl-D-alanine <=> ADP + Orthophosphate + UDP-N-acetylmuramoyl-L-alanyl-D-glutamyl-6-carboxy-L-lysyl-D-alanyl-D-alanine (R04617, EC 6.3.2.10). Catalysed by UDP-N-acetylmuramoyl-tripeptide--D-alanyl-D-alanine ligase: AXG53_14360.
* UDP-N-acetylmuramoyl-L-alanyl-D-glutamyl-6-carboxy-L-lysyl-D-alanyl-D-alanine <=> Undecaprenyl-diphospho-N-acetylmuramoyl-L-alanyl-D-glutamyl-meso-2,6-diaminopimeloyl-D-alanyl-D-alanine. UDP-N-acetylmuramoyl-L-alanyl-D-glutamyl-6-carboxy-L-lysyl-D-alanyl-D-alanine + di-trans,poly-cis-Undecaprenyl phosphate <=> UMP + Undecaprenyl-diphospho-N-acetylmuramoyl-L-alanyl-D-glutamyl-meso-2,6-diaminopimeloyl-D-alanyl-D-alanine (R05630, EC 2.7.8.13). Catalysed by phospho-N-acetylmuramoyl-pentapeptide-transferase: AXG53_14355.
* Undecaprenyl-diphospho-N-acetylmuramoyl-L-alanyl-D-glutamyl-meso-2,6-diaminopimeloyl-D-alanyl-D-alanine <=> Undecaprenyl-diphospho-N-acetylmuramoyl-(N-acetylglucosamine)-L-alanyl-D-glutamyl-meso-2,6-diaminopimeloyl-D-alanyl-D-alanine. Undecaprenyl-diphospho-N-acetylmuramoyl-L-alanyl-D-glutamyl-meso-2,6-diaminopimeloyl-D-alanyl-D-alanine + UDP-N-acetyl-alpha-D-glucosamine <=> Undecaprenyl-diphospho-N-acetylmuramoyl-(N-acetylglucosamine)-L-alanyl-D-glutamyl-meso-2,6-diaminopimeloyl-D-alanyl-D-alanine + UDP (R05032, EC 2.4.1.227). Catalysed by UDP-N-acetylglucosamine--N-acetylmuramyl-(pentapeptide) pyrophosphoryl-undecaprenol N-acetylglucosamine transferase: AXG53_14345.
* UDP-glucose <=> D-Glucose 1-phosphate. UDP-glucose + H2O <=> UMP + D-Glucose 1-phosphate (R00287, EC 3.6.1.9). Catalysed by nucleoside triphosphate diphosphatase: AXG53_04425.
* Sucrose <=> D-Glucose + D-Fructose. Sucrose + H2O <=> D-Fructose + D-Glucose (R00801, EC 3.2.1.20). Catalysed by alpha-glucosidase: AXG53_11690, AXG53_11980, AXG53_11995.
* UDP-glucose <=> alpha,alpha'-Trehalose 6-phosphate. UDP-glucose + alpha-D-Glucose 6-phosphate <=> UDP + alpha,alpha'-Trehalose 6-phosphate (R02737, EC 2.4.1.15). Catalysed by trehalose 6-phosphate synthase: AXG53_04810.
* alpha,alpha'-Trehalose 6-phosphate <=> alpha,alpha-Trehalose. alpha,alpha'-Trehalose 6-phosphate + H2O <=> alpha,alpha-Trehalose + Orthophosphate (R02778, EC 3.1.3.12). Catalysed by trehalose 6-phosphate phosphatase: AXG53_04800.
* Cellobiose <=> D-Glucose. Cellobiose + H2O <=> 2 D-Glucose (R00306, EC 3.2.1.21). Catalysed by beta-glucosidase: AXG53_00470, AXG53_00495, AXG53_02295, AXG53_16305.
* Cellodextrin <=> Cellobiose. Cellodextrin + (n-2) H2O <=> (n-2) D-Glucose + Cellobiose (R02887, EC 3.2.1.21). Catalysed by beta-glucosidase: AXG53_00470, AXG53_00495, AXG53_02295, AXG53_16305.
* beta-D-Glucoside <=> D-Glucose. beta-D-Glucoside + H2O <=> D-Glucose + ROH (R03527, EC 3.2.1.21). Catalysed by beta-glucosidase: AXG53_00470, AXG53_00495, AXG53_02295, AXG53_16305.
* O-Succinyl-L-homoserine <=> 2-Oxobutanoate. O-Succinyl-L-homoserine + H2O <=> 2-Oxobutanoate + Succinate + Ammonia (R00999, EC 2.5.1.48). Catalysed by cystathionine gamma-synthase: AXG53_04260.
* O-Succinyl-L-homoserine <=> L-Homocysteine. O-Succinyl-L-homoserine + Hydrogen sulfide <=> L-Homocysteine + Succinate (R01288, EC 2.5.1.48). Catalysed by cystathionine gamma-synthase: AXG53_04260.
* L-Formylkynurenine <=> Formylanthranilate. L-Formylkynurenine + H2O <=> Formylanthranilate + L-Alanine (R03936, EC 3.7.1.3). Catalysed by kynureninase: AXG53_01295.
* Anthranilate <=> L-Kynurenine. L-Kynurenine + H2O <=> Anthranilate + L-Alanine (R00987, EC 3.7.1.3). Catalysed by kynureninase: AXG53_01295.
* 3-Hydroxyanthranilate <=> Cinnavalininate. 2 3-Hydroxyanthranilate + 4 Oxygen <=> Cinnavalininate + 2 Superoxide + 2 Hydrogen peroxide + 2 H+ (R02670, EC 1.11.1.6). Catalysed by catalase: AXG53_00445, AXG53_03725, AXG53_07750, AXG53_11660.
* Nicotinate D-ribonucleotide <=> Nicotinate. Nicotinate D-ribonucleotide + Diphosphate + ADP + Orthophosphate <=> Nicotinate + 5-Phospho-alpha-D-ribose 1-diphosphate + ATP + H2O + H+ (R01724, EC 6.3.4.21). Catalysed by nicotinate phosphoribosyltransferase: AXG53_14620.
* Nicotinate <=> Nicotinamide. Nicotinamide + H2O <=> Nicotinate + Ammonia (R01268, EC 3.5.1.19). Catalysed by nicotinamidase/pyrazinamidase: AXG53_16605.
* Nicotinate D-ribonucleotide <=> Deamino-NAD+. Deamino-NAD+ + H2O <=> AMP + Nicotinate D-ribonucleotide (R03004, EC 3.6.1.22, 3.6.1.9). Catalysed by NAD+ diphosphatase: AXG53_15640; nucleoside triphosphate diphosphatase: AXG53_04425.
* Nicotinate D-ribonucleotide <=> Nicotinate D-ribonucleoside. Nicotinate D-ribonucleotide + H2O <=> Nicotinate D-ribonucleoside + Orthophosphate (R03346, EC 3.1.3.5). Catalysed by 5'-nucleotidase: AXG53_01330; 5'/3'-nucleotidase: AXG53_10335.
* NAD+ <=> NADP+. ATP + NAD+ <=> ADP + NADP+ (R00104, EC 2.7.1.23). Catalysed by NAD+ kinase: ppnK (AXG53_01335).
* NAD+ <=> NADP+. NADPH + NAD+ + H+ <=> NADP+ + NADH + H+ (R13176, EC 7.1.1.1). Catalysed by proton-translocating NAD(P)+ transhydrogenase subunit alpha: AXG53_13780, AXG53_13800; proton-translocating NAD(P)+ transhydrogenase subunit beta: AXG53_13770.
* dGDP <=> dGTP. dGTP + Pyruvate <=> dGDP + Phosphoenolpyruvate (R01858, EC 2.7.1.40). Catalysed by pyruvate kinase: AXG53_05065.
* dGDP <=> dGMP. ATP + dGMP <=> ADP + dGDP (R02090, EC 2.7.4.8). Catalysed by guanylate kinase: AXG53_05285.
* dCDP <=> dCMP. ATP + dCMP <=> ADP + dCDP (R01665, EC 2.7.4.25). Catalysed by CMP/dCMP kinase: AXG53_10020.
* 4-Methyl-2-oxopentanoate <=> L-Leucine. L-Leucine + H2O + NAD+ <=> 4-Methyl-2-oxopentanoate + Ammonia + NADH + H+ (R01088, EC 1.4.1.9). Catalysed by leucine dehydrogenase: AXG53_11460.
* Links Enzyme N6-(lipoyl)lysine + 4-Methyl-2-oxopentanoate and [Dihydrolipoyllysine-residue (2-methylpropanoyl)transferase] S-(3-methylbutanoyl)dihydrolipoyllysine. 4-Methyl-2-oxopentanoate + Enzyme N6-(lipoyl)lysine <=> [Dihydrolipoyllysine-residue (2-methylpropanoyl)transferase] S-(3-methylbutanoyl)dihydrolipoyllysine + CO2 (R01702, EC 1.2.4.4). Catalysed by 2-oxoisovalerate dehydrogenase E1 component subunit alpha: AXG53_15895; 2-oxoisovalerate dehydrogenase E1 component subunit beta: AXG53_15900; 2-oxoisovalerate dehydrogenase E1 component: AXG53_00900.
* L-Alanine <=> D-Alanine (R00401, EC 5.1.1.1). Catalysed by alanine racemase: alr (AXG53_07185).
* 4-Guanidinobutanal <=> 4-Guanidinobutanoate. 4-Guanidinobutanal + NAD+ + H2O <=> 4-Guanidinobutanoate + NADH + H+ (R03177, EC 1.2.1.54). Catalysed by 4-guanidinobutyraldehyde dehydrogenase / NAD-dependent aldehyde dehydrogenase: AXG53_02925.
* Indole <=> L-Tryptophan. L-Serine + Indole <=> L-Tryptophan + H2O (R00674, EC 4.2.1.20). Catalysed by tryptophan synthase alpha chain: AXG53_10705; tryptophan synthase beta chain: AXG53_10715.
* 3-Dehydroshikimate <=> Shikimate. Shikimate + PQQ <=> 3-Dehydroshikimate + PQQH2 (R02415, EC 1.1.5.8). Catalysed by quinate dehydrogenase (quinone): AXG53_00250, AXG53_18070.
* Pyridoxal phosphate <=> Pyridoxamine phosphate. Pyridoxamine phosphate + H2O + Oxygen <=> Pyridoxal phosphate + Ammonia + Hydrogen peroxide (R00277, EC 1.4.3.5). Catalysed by pyridoxamine 5'-phosphate oxidase: AXG53_04170.
* Pyridoxamine phosphate <=> Pyridoxamine. ATP + Pyridoxamine <=> ADP + Pyridoxamine phosphate (R02493, EC 2.7.1.35). Catalysed by pyridoxine kinase: AXG53_01540.
* D-Glucono-1,5-lactone <=> D-Glucose. D-Glucose + Ubiquinone <=> D-Glucono-1,5-lactone + Ubiquinol (R06620, EC 1.1.5.2). Catalysed by quinoprotein glucose dehydrogenase: AXG53_16065.
* 2-Dehydro-3-deoxy-D-gluconate <=> (4S)-4,6-Dihydroxy-2,5-dioxohexanoate. 2-Dehydro-3-deoxy-D-gluconate + NAD+ <=> (4S)-4,6-Dihydroxy-2,5-dioxohexanoate + NADH + H+ (R01542, EC 1.1.1.127). Catalysed by 2-dehydro-3-deoxy-D-gluconate 5-dehydrogenase: AXG53_17695.
* O-Phospho-L-serine <=> L-Cysteine. O-Phospho-L-serine + Hydrogen sulfide <=> L-Cysteine + Orthophosphate (R07274, EC 2.5.1.47). Catalysed by cysteine synthase: AXG53_05045, AXG53_06580.
* Tryptamine <=> Indole-3-acetaldehyde. Tryptamine + H2O + Oxygen <=> Indole-3-acetaldehyde + Ammonia + Hydrogen peroxide (R02173, EC 1.4.3.4). Catalysed by monoamine oxidase: AXG53_16830.
* Thymine <=> Thymidine. Thymidine + Orthophosphate <=> Thymine + 2-Deoxy-D-ribose 1-phosphate (R01570, EC 2.4.2.4). Catalysed by thymidine phosphorylase: AXG53_00120.
* Thymidine <=> dTMP. ATP + Thymidine <=> ADP + dTMP (R01567, EC 2.7.1.21). Catalysed by thymidine kinase: AXG53_17525.
* dTTP <=> dTMP. dTTP + H2O <=> dTMP + Diphosphate (R11323, EC 3.6.1.9, 3.6.1.-). Catalysed by nucleoside triphosphate diphosphatase: AXG53_04425; nucleoside triphosphate pyrophosphatase: AXG53_11020.
* dTMP <=> Thymine. dTMP + H2O <=> Thymine + 2-Deoxy-D-ribose 1-phosphate (R12956, EC 3.2.2.10). Catalysed by pyrimidine/purine-5'-nucleotide nucleosidase: AXG53_02725.
* Thymidine <=> dTMP. dTMP + H2O <=> Thymidine + Orthophosphate (R01569, EC 3.1.3.5). Catalysed by 5'-nucleotidase: AXG53_01330; 5'/3'-nucleotidase: AXG53_10335.
* 7,8-Diaminononanoate <=> 8-Amino-7-(carboxyamino)nonanoate. 7,8-Diaminononanoate + CO2 <=> 8-Amino-7-(carboxyamino)nonanoate (R12933, EC 6.3.3.3). Catalysed by dethiobiotin synthetase: AXG53_16075.
* 3-Hydroxypimeloyl-CoA <=> 3-Oxopimeloyl-CoA. 3-Hydroxypimeloyl-CoA + NAD+ <=> 3-Oxopimeloyl-CoA + NADH + H+ (R05305, EC 1.1.1.35). Catalysed by 3-hydroxyacyl-CoA dehydrogenase / enoyl-CoA hydratase / 3-hydroxybutyryl-CoA epimerase: AXG53_11585; 3-hydroxyacyl-CoA dehydrogenase: AXG53_09975.
* 3-Oxopimeloyl-CoA <=> Glutaryl-CoA. 3-Oxopimeloyl-CoA + CoA <=> Glutaryl-CoA + Acetyl-CoA (R05586, EC 2.3.1.16). Catalysed by acetyl-CoA acyltransferase: AXG53_09980.
* Biotin <=> Biotinyl-5'-AMP. ATP + Biotin <=> Diphosphate + Biotinyl-5'-AMP (R01074, EC 6.3.4.15). Catalysed by BirA family transcriptional regulator, biotin operon repressor / biotin---[acetyl-CoA-carboxylase] ligase: AXG53_16550.
* Biotinyl-5'-AMP <=> Holo-[carboxylase]. Biotinyl-5'-AMP + Apo-[carboxylase] <=> AMP + Holo-[carboxylase] (R05145, EC 6.3.4.15). Catalysed by BirA family transcriptional regulator, biotin operon repressor / biotin---[acetyl-CoA-carboxylase] ligase: AXG53_16550.
* HCO3- <=> CO2. HCO3- + H+ <=> CO2 + H2O (R10092, EC 4.2.1.1). Catalysed by carbonic anhydrase: AXG53_01280.
* Maltose <=> D-Glucose. Maltose + H2O <=> 2 D-Glucose (R00028, EC 3.2.1.20). Catalysed by alpha-glucosidase: AXG53_11690, AXG53_11980, AXG53_11995.
* S-Adenosyl-L-homocysteine <=> S-Inosyl-L-homocysteine. S-Adenosyl-L-homocysteine + H2O <=> S-Inosyl-L-homocysteine + Ammonia (R00193, EC 3.5.4.28). Catalysed by 5-methylthioadenosine/S-adenosylhomocysteine deaminase: AXG53_02345.
* 7,8-Dihydrobiopterin <=> Biopterin. 7,8-Dihydrobiopterin + NADP+ <=> Biopterin + NADPH + H+ (R12644, EC 1.5.1.33). Catalysed by pteridine reductase: AXG53_06040.
* Tetrahydrobiopterin <=> Biopterin. Tetrahydrobiopterin + 2 NADP+ <=> Biopterin + 2 NADPH + 2 H+ (R01812, EC 1.5.1.33). Catalysed by pteridine reductase: AXG53_06040.
* Tetrahydrobiopterin <=> 4a-Hydroxytetrahydrobiopterin. L-Phenylalanine + Tetrahydrobiopterin + Oxygen <=> L-Tyrosine + 4a-Hydroxytetrahydrobiopterin (R07211, EC 1.14.16.1). Catalysed by phenylalanine-4-hydroxylase: AXG53_17600.
* 4a-Hydroxytetrahydrobiopterin <=> Dihydrobiopterin. 4a-Hydroxytetrahydrobiopterin <=> Dihydrobiopterin + H2O (R04734, EC 4.2.1.96). Catalysed by 4a-hydroxytetrahydrobiopterin dehydratase: AXG53_10090.
* Tetrahydrobiopterin <=> 7,8-Dihydrobiopterin. Tetrahydrobiopterin + NADP+ <=> 7,8-Dihydrobiopterin + NADPH + H+ (R11765, EC 1.5.1.3, 1.5.1.33). Catalysed by dihydrofolate reductase: AXG53_14025; pteridine reductase: AXG53_06040.
* Naringenin <=> Naringenin 7-O-beta-D-glucoside. Naringenin 7-O-beta-D-glucoside + H2O <=> Naringenin + beta-D-Glucose (R13081, EC 3.2.1.21). Catalysed by beta-glucosidase: AXG53_00470, AXG53_00495, AXG53_02295, AXG53_16305.
* Tyramine <=> 4-Hydroxyphenylacetaldehyde. Tyramine + H2O + Oxygen <=> 4-Hydroxyphenylacetaldehyde + Ammonia + Hydrogen peroxide (R02382, EC 1.4.3.4). Catalysed by monoamine oxidase: AXG53_16830.
* (S)-4-Hydroxymandelonitrile <=> Dhurrin. Dhurrin + H2O <=> (S)-4-Hydroxymandelonitrile + beta-D-Glucose (R10035, EC 3.2.1.21). Catalysed by beta-glucosidase: AXG53_00470, AXG53_00495, AXG53_02295, AXG53_16305.
* Galactosylceramide <=> Sulfatide. Sulfatide + H2O <=> Galactosylceramide + Sulfate (R04856, EC 3.1.6.1). Catalysed by arylsulfatase: AXG53_00725, AXG53_15500.
* S-(Hydroxymethyl)glutathione <=> S-Formylglutathione. S-(Hydroxymethyl)glutathione + NAD+ <=> S-Formylglutathione + NADH + H+ (R06983, EC 1.1.1.284). Catalysed by S-(hydroxymethyl)glutathione dehydrogenase / alcohol dehydrogenase: AXG53_05810.
* S-Formylglutathione <=> Formate. S-Formylglutathione + H2O <=> Formate + Glutathione (R00527, EC 3.1.2.12). Catalysed by S-formylglutathione hydrolase: AXG53_05805.
* Trimethylamine <=> Trimethylamine N-oxide. Trimethylamine + NADPH + H+ + Oxygen <=> Trimethylamine N-oxide + NADP+ + H2O (R05623, EC 1.14.13.148). Catalysed by trimethylamine monooxygenase: AXG53_01325.
* Dopamine <=> 3,4-Dihydroxyphenylacetaldehyde. Dopamine + H2O + Oxygen <=> 3,4-Dihydroxyphenylacetaldehyde + Ammonia + Hydrogen peroxide (R04300, EC 1.4.3.4). Catalysed by monoamine oxidase: AXG53_16830.
* 3-Methoxytyramine <=> 3-Methoxy-4-hydroxyphenylacetaldehyde. 3-Methoxytyramine + H2O + Oxygen <=> 3-Methoxy-4-hydroxyphenylacetaldehyde + Hydrogen peroxide + Ammonia (R04890, EC 1.4.3.4). Catalysed by monoamine oxidase: AXG53_16830.
* Propanoate <=> Propanoyl-CoA. ATP + Propanoate + CoA <=> AMP + Diphosphate + Propanoyl-CoA (R00925, EC 6.2.1.1, 6.2.1.17). Catalysed by acetyl-CoA synthetase: AXG53_17320; propionyl-CoA synthetase: prpE (AXG53_13355).
* Propanoate <=> Propanoyl phosphate. ATP + Propanoate <=> ADP + Propanoyl phosphate (R01353, EC 2.7.2.1). Catalysed by acetate kinase: AXG53_00145.
* D-Galactosamine 6-phosphate <=> D-Tagatose 6-phosphate. D-Galactosamine 6-phosphate + H2O <=> D-Tagatose 6-phosphate + Ammonia (R08365, EC 3.5.99.-). Catalysed by D-galactosamine 6-phosphate deaminase/isomerase: AXG53_11695.
* D-Tagatose 6-phosphate <=> D-Tagatose 1,6-bisphosphate. D-Tagatose 6-phosphate + ATP <=> D-Tagatose 1,6-bisphosphate + ADP (R03236, EC 2.7.1.11). Catalysed by ATP-dependent phosphofructokinase / diphosphate-dependent phosphofructokinase: AXG53_05465.
* D-Tagatose 1,6-bisphosphate <=> D-Glyceraldehyde 3-phosphate. D-Tagatose 1,6-bisphosphate <=> Glycerone phosphate + D-Glyceraldehyde 3-phosphate (R01069, EC 4.1.2.40). Catalysed by D-tagatose-1,6-bisphosphate aldolase subunit GatZ/KbaZ: AXG53_11705.
* myo-Inositol 4-phosphate <=> myo-Inositol. myo-Inositol 4-phosphate + H2O <=> myo-Inositol + Orthophosphate (R01186, EC 3.1.3.25). Catalysed by myo-inositol-1(or 4)-monophosphatase: AXG53_02375.
* N-Carbamoylputrescine <=> Putrescine. N-Carbamoylputrescine + H2O <=> Putrescine + CO2 + Ammonia (R01152, EC 3.5.1.53). Catalysed by N-carbamoylputrescine amidase: AXG53_10040.
* 4-Aminobutyraldehyde <=> 4-Aminobutanoate. 4-Aminobutyraldehyde + NAD+ + H2O <=> 4-Aminobutanoate + NADH + H+ (R02549, EC 1.2.1.-). Catalysed by 4-guanidinobutyraldehyde dehydrogenase / NAD-dependent aldehyde dehydrogenase: AXG53_02925.
* L-Noradrenaline <=> 3,4-Dihydroxymandelaldehyde. L-Noradrenaline + H2O + Oxygen <=> 3,4-Dihydroxymandelaldehyde + Ammonia + Hydrogen peroxide (R02532, EC 1.4.3.4). Catalysed by monoamine oxidase: AXG53_16830.
* 3,4-Dihydroxymandelaldehyde <=> L-Adrenaline. L-Adrenaline + H2O + Oxygen <=> 3,4-Dihydroxymandelaldehyde + Methylamine + Hydrogen peroxide (R02919, EC 1.4.3.4). Catalysed by monoamine oxidase: AXG53_16830.
* L-Metanephrine <=> 3-Methoxy-4-hydroxyphenylglycolaldehyde. L-Metanephrine + H2O + Oxygen <=> 3-Methoxy-4-hydroxyphenylglycolaldehyde + Hydrogen peroxide + Methylamine (R04894, EC 1.4.3.4). Catalysed by monoamine oxidase: AXG53_16830.
* 3,4-Dihydroxymandelaldehyde <=> 3,4-Dihydroxyphenylethyleneglycol. 3,4-Dihydroxyphenylethyleneglycol + NAD+ <=> 3,4-Dihydroxymandelaldehyde + NADH + H+ (R04880, EC 1.1.1.1). Catalysed by S-(hydroxymethyl)glutathione dehydrogenase / alcohol dehydrogenase: AXG53_05810; alcohol dehydrogenase, propanol-preferring: AXG53_17785.
